One subsystem of EMBL GEMs Libanicoccus massiliensis Marseille P3237, a genome-scale metabolic model of Libanicoccus massiliensis Marseille P3237: 7 reactions and 12 genes.
The model file names no subsystems; reactions are grouped by the subsystem or pathway that their identifiers have in BiGG, VMH, KEGG or MetaCyc, so a group may be only a fragment of its pathway.

1. 6-phosphogluconate dehydratase, EC 4.2.1.12
   6-Phospho-D-gluconate → 2-Dehydro-3-deoxy-D-gluconate 6-phosphate + H2O  (cytosol)
   Genes: WP_073295099.1

2. 2-dehydro-3-deoxy-phosphogluconate aldolase, EC 4.1.2.55
   2-Dehydro-3-deoxy-D-gluconate 6-phosphate → Glyceraldehyde 3-phosphate + Pyruvate  (cytosol)
   Genes: WP_073293213.1 or WP_073295752.1

3. Transaldolase, EC 2.2.1.2
   Glyceraldehyde 3-phosphate + Sedoheptulose 7-phosphate ⇌ D-Erythrose 4-phosphate + D-Fructose 6-phosphate  (cytosol)
   Genes: WP_073293221.1 or WP_073296625.1

4. Transketolase, EC 2.2.1.1
   D-Erythrose 4-phosphate + D-Xylulose 5-phosphate ⇌ D-Fructose 6-phosphate + Glyceraldehyde 3-phosphate  (cytosol)
   Genes: (WP_073293215.1 and WP_073293217.1) or (WP_073293215.1 and WP_073295746.1) or (WP_073295746.1 and WP_083580706.1)

5. Transketolase, EC 2.2.1.1
   Alpha-D-Ribose 5-phosphate + D-Xylulose 5-phosphate ⇌ Glyceraldehyde 3-phosphate + Sedoheptulose 7-phosphate  (cytosol)
   Genes: (WP_073293215.1 and WP_073293217.1) or (WP_073293215.1 and WP_073295746.1) or (WP_073295746.1 and WP_083580706.1)

6. Ribose-5-phosphate isomerase, EC 5.3.1.6
   Alpha-D-Ribose 5-phosphate ⇌ D-Ribulose 5-phosphate  (cytosol)
   Genes: WP_073296957.1

7. Ribulose 5-phosphate 3-epimerase, EC 5.1.3.1
   D-Ribulose 5-phosphate ⇌ D-Xylulose 5-phosphate  (cytosol)
   Genes: WP_073294774.1 or WP_083580829.1

Genes: WP_073293213.1, WP_073295752.1, WP_073295099.1, WP_073294774.1, WP_083580829.1, WP_073296957.1, WP_073293221.1, WP_073296625.1, WP_073293215.1, WP_073293217.1, WP_073295746.1, WP_083580706.1

Subsystem: Pentose phosphate pathway